MEint10152Balanced (celawson87/reverseEcology): Fatty Acid Biosynthesis FASII
Organism: an organism or community that the file does not name
28 reactions and 3 genes.

- H+ + hexadecanoyl-acp + Malonyl-acyl-carrierprotein- => ACP + CO2 + 3-Oxooctodecanoyl-ACP in the cytoplasm. 3-Oxooctodecanoyl-ACP:malonyl-[acyl-carrier-protein] C-acyltransferase (decarboxylating) (EC 2.3.1.0), encoded by unknown gene and (kb|g.236126.CDS.935 or kb|g.236126.CDS.934).
- Acetyl-CoA + ACP <=> CoA + Acetyl-ACP in the cytoplasm. acetyl-CoA:[acyl-carrier-protein] S-acetyltransferase (EC 2.3.1.179, 2.3.1.180, 2.3.1.38, 2.3.1.41, 2.3.1.85, 2.3.1.86), encoded by unknown gene and (kb|g.236126.CDS.935 or kb|g.236126.CDS.934).
- H+ + Malonyl-acyl-carrierprotein- + Acetyl-ACP => ACP + CO2 + Acetoacetyl-ACP in the cytoplasm. Acyl-[acyl-carrier-protein]:malonyl-[acyl-carrier-protein] (EC 2.3.1.41, 2.3.1.85, 2.3.1.86, 2.3.1.179, 2.3.1.180), encoded by unknown gene and (kb|g.236126.CDS.935 or kb|g.236126.CDS.934).
- H+ + Malonyl-acyl-carrierprotein- + Butyryl-ACP => ACP + CO2 + 3-Oxohexanoyl-[acp] in the cytoplasm. butyryl-[acyl-carrier protein]:malonyl-[acyl-carrier-protein] (EC 2.3.1.41, 2.3.1.85, 2.3.1.86, 2.3.1.179, 2.3.1.180), encoded by unknown gene and (kb|g.236126.CDS.935 or kb|g.236126.CDS.934).
- H+ + Malonyl-acyl-carrierprotein- + Hexanoyl-ACP => ACP + CO2 + 3-oxooctanoyl-acp in the cytoplasm. hexanoyl-[acyl-carrier protein]:malonyl-[acyl-carrier-protein] (EC 2.3.1.41, 2.3.1.85, 2.3.1.86, 2.3.1.179, 2.3.1.180), encoded by unknown gene and (kb|g.236126.CDS.935 or kb|g.236126.CDS.934).
- H+ + Malonyl-acyl-carrierprotein- + 9-methyl-decanoyl-ACP => ACP + CO2 + 11-methyl-3-oxo-dodecanoyl-ACP in the cytoplasm. 9-methyl-decanoyl-ACP:malonyl-[acyl-carrier-protein] C-acyltransferase (decarboxylating) (EC 2.3.1.0), encoded by unknown gene and (kb|g.236126.CDS.935 or kb|g.236126.CDS.934).
- H+ + Malonyl-acyl-carrierprotein- + 4-methyl-hexanoyl-ACP => ACP + CO2 + 6-methyl-3-oxo-octanoyl-ACP in the cytoplasm. 4-methyl-hexanoyl-ACP:malonyl-[acyl-carrier-protein] C-acyltransferase (decarboxylating) (EC 2.3.1.0), encoded by unknown gene and (kb|g.236126.CDS.935 or kb|g.236126.CDS.934).
- H+ + Malonyl-acyl-carrierprotein- + 2-methylbutyryl-ACP => ACP + CO2 + 4-methyl-3-oxo-hexanoyl-ACP in the cytoplasm. 4-methyl-3-oxo-hexanoyl-ACP:malonyl-[acyl-carrier-protein] C-acyltransferase (decarboxylating) (EC 2.3.1.0), encoded by unknown gene and (kb|g.236126.CDS.935 or kb|g.236126.CDS.934).
- H+ + Malonyl-acyl-carrierprotein- + 6-methyl-octanoyl-ACP => ACP + CO2 + 8-methyl-3-oxo-decanoyl-ACP in the cytoplasm. 6-methyl-octanoyl-ACP:malonyl-[acyl-carrier-protein] C-acyltransferase (decarboxylating) (EC 2.3.1.0), encoded by unknown gene and (kb|g.236126.CDS.935 or kb|g.236126.CDS.934).
- H+ + Malonyl-acyl-carrierprotein- + 6-methyl-heptanoyl-ACP => ACP + CO2 + 8-methyl-3-oxo-nonanoyl-ACP in the cytoplasm. 6-methyl-heptanoyl-ACP:malonyl-[acyl-carrier-protein] C-acyltransferase (decarboxylating) (EC 2.3.1.0), encoded by unknown gene and (kb|g.236126.CDS.935 or kb|g.236126.CDS.934).
- H+ + Malonyl-acyl-carrierprotein- + 8-methyl-nonanoyl-ACP => ACP + 10-methyl-3-oxo-undecanoyl-ACP + CO2 in the cytoplasm. 8-methyl-nonanoyl-ACP:malonyl-[acyl-carrier-protein] C-acyltransferase (decarboxylating) (EC 2.3.1.0), encoded by unknown gene and (kb|g.236126.CDS.935 or kb|g.236126.CDS.934).
- H+ + Malonyl-acyl-carrierprotein- + 7-methyl-octanoyl-ACP => ACP + CO2 + 9-methyl-3-oxo-decanoyl-ACP in the cytoplasm. 7-methyl-octanoyl-ACP:malonyl-[acyl-carrier-protein] C-acyltransferase (decarboxylating) (EC 2.3.1.0), encoded by unknown gene and (kb|g.236126.CDS.935 or kb|g.236126.CDS.934).
- H+ + Malonyl-acyl-carrierprotein- + Dodecanoyl-ACP => ACP + CO2 + 3-oxotetradecanoyl-acp in the cytoplasm. dodecanoyl-[acyl-carrier-protein]:malonyl-[acyl-carrier-protein] (EC 2.3.1.41, 2.3.1.85, 2.3.1.86, 2.3.1.179, 2.3.1.180), encoded by unknown gene and (kb|g.236126.CDS.935 or kb|g.236126.CDS.934).
- H+ + Malonyl-acyl-carrierprotein- + 4-methyl-pentanoyl-ACP => ACP + CO2 + 6-methyl-3-oxo-heptanoyl-ACP in the cytoplasm. 4-methyl-pentanoyl-ACP:malonyl-[acyl-carrier-protein] C-acyltransferase (decarboxylating) (EC 2.3.1.0), encoded by unknown gene and (kb|g.236126.CDS.935 or kb|g.236126.CDS.934).
- H+ + Malonyl-acyl-carrierprotein- + Decanoyl-ACP => ACP + CO2 + 3-oxododecanoyl-acp in the cytoplasm. Decanoyl-[acyl-carrier protein]:malonyl-[acyl-carrier-protein] (EC 2.3.1.41, 2.3.1.85, 2.3.1.86, 2.3.1.179, 2.3.1.180), encoded by unknown gene and (kb|g.236126.CDS.935 or kb|g.236126.CDS.934).
- H+ + Malonyl-acyl-carrierprotein- + Myristoyl-ACP => ACP + CO2 + 3-oxohexadecanoyl-acp in the cytoplasm. Tetradecanoyl-[acyl-carrier protein]:malonyl-[acyl-carrier-protein] (EC 2.3.1.41, 2.3.1.85, 2.3.1.86, 2.3.1.179, 2.3.1.180), encoded by unknown gene and (kb|g.236126.CDS.935 or kb|g.236126.CDS.934).
- H+ + Malonyl-acyl-carrierprotein- + 5-methyl-hexanoyl-ACP => ACP + CO2 + 7-methyl-3-oxo-octanoyl-ACP in the cytoplasm. 5-methyl-hexanoyl-ACP:malonyl-[acyl-carrier-protein] C-acyltransferase (decarboxylating) (EC 2.3.1.0), encoded by unknown gene and (kb|g.236126.CDS.935 or kb|g.236126.CDS.934).
- H+ + Malonyl-acyl-carrierprotein- + 12-methyl-tridecanoyl-ACP => ACP + CO2 + 14-methyl-3-oxo-pentadecanoyl-ACP in the cytoplasm. 12-methyl-tridecanoyl-ACP:malonyl-[acyl-carrier-protein] C-acyltransferase (decarboxylating) (EC 2.3.1.0), encoded by unknown gene and (kb|g.236126.CDS.935 or kb|g.236126.CDS.934).
- H+ + Malonyl-acyl-carrierprotein- + 8-methyl-decanoyl-ACP => ACP + CO2 + 10-methyl-3-oxo-dodecanoyl-ACP in the cytoplasm. 8-methyl-decanoyl-ACP:malonyl-[acyl-carrier-protein] C-acyltransferase (decarboxylating) (EC 2.3.1.0), encoded by unknown gene and (kb|g.236126.CDS.935 or kb|g.236126.CDS.934).
- H+ + Malonyl-acyl-carrierprotein- + 11-methyl-dodecanoyl-ACP => ACP + CO2 + 13-methyl-3-oxo-tetra-decanoyl-ACP in the cytoplasm. 11-methyl-dodecanoyl-ACP:malonyl-[acyl-carrier-protein] C-acyltransferase (decarboxylating) (EC 2.3.1.0), encoded by unknown gene and (kb|g.236126.CDS.935 or kb|g.236126.CDS.934).
- H+ + 10-methyl-undecanoyl-ACP + Malonyl-acyl-carrierprotein- => ACP + CO2 + 12-methyl-3-oxo-tridecanoyl-ACP in the cytoplasm. 10-methyl-undecanoyl-ACP:malonyl-[acyl-carrier-protein] C-acyltransferase (decarboxylating) (EC 2.3.1.0), encoded by unknown gene and (kb|g.236126.CDS.935 or kb|g.236126.CDS.934).
- H+ + isobutyryl-ACP + Malonyl-acyl-carrierprotein- => ACP + CO2 + 4-methyl-3-oxo-pentanoyl-ACP in the cytoplasm. 2-methylpropionyl-ACP:malonyl-[acyl-carrier-protein] C-acyltransferase (decarboxylating) (EC 2.3.1.0), encoded by unknown gene and (kb|g.236126.CDS.935 or kb|g.236126.CDS.934).
- H+ + Malonyl-acyl-carrierprotein- + 13-methyl-tetra-decanoyl-ACP => ACP + CO2 + 15-methyl-3-oxo-hexa-decanoyl-ACP in the cytoplasm. 13-methyl-tetra-decanoyl-ACP:malonyl-[acyl-carrier-protein] C-acyltransferase (decarboxylating) (EC 2.3.1.0), encoded by unknown gene and (kb|g.236126.CDS.935 or kb|g.236126.CDS.934).
- H+ + Malonyl-acyl-carrierprotein- + 10-methyl-dodecanoyl-ACP => ACP + CO2 + 12-methyl-3-oxo-tetra-decanoyl-ACP in the cytoplasm. 10-methyl-dodecanoyl-ACP:malonyl-[acyl-carrier-protein] C-acyltransferase (decarboxylating) (EC 2.3.1.0), encoded by unknown gene and (kb|g.236126.CDS.935 or kb|g.236126.CDS.934).
- ATP + H2CO3 + Holo-[carboxylase] <=> H+ + ADP + Phosphate + Carboxybiotin-carboxyl-carrier protein in the cytoplasm. biotin-carboxyl-carrier-protein:carbon-dioxide ligase (ADP-forming) (EC 6.3.4.14), encoded by kb|g.236126.CDS.609 and kb|g.236126.CDS.609 and unknown genes.
- H+ + Malonyl-acyl-carrierprotein- + 12-methyl-tetra-decanoyl-ACP => ACP + CO2 + 14-methyl-3-oxo-hexa-decanoyl-ACP in the cytoplasm. 12-methyl-tetra-decanoyl-ACP:malonyl-[acyl-carrier-protein] C-acyltransferase (decarboxylating) (EC 2.3.1.0), encoded by unknown gene and (kb|g.236126.CDS.935 or kb|g.236126.CDS.934).
- H+ + Malonyl-acyl-carrierprotein- + isovaleryl-ACP => ACP + CO2 + 5-methyl-3-oxo-hexanoyl-ACP in the cytoplasm. 3-methylbutanoyl-ACP:malonyl-[acyl-carrier-protein] C-acyltransferase (decarboxylating) (EC 2.3.1.0), encoded by unknown gene and (kb|g.236126.CDS.935 or kb|g.236126.CDS.934).
- H+ + Malonyl-acyl-carrierprotein- + Octanoyl-ACP => ACP + CO2 + 3-oxodecanoyl-acp in the cytoplasm. Octanoyl-[acyl-carrier protein]:malonyl-[acyl-carrier-protein] (EC 2.3.1.41, 2.3.1.85, 2.3.1.86, 2.3.1.179, 2.3.1.180), encoded by unknown gene and (kb|g.236126.CDS.935 or kb|g.236126.CDS.934).

Genes: kb|g.236126.CDS.935, kb|g.236126.CDS.934, kb|g.236126.CDS.609